One subsystem of Lactobacillus plantarum strain MPL16 (Tjmoutinho/Lactobacillus), a genome-scale metabolic model of Lactiplantibacillus plantarum: 10 reactions and 21 genes.
The model file names no subsystems; reactions are grouped by the subsystem or pathway that their identifiers have in BiGG, VMH, KEGG or MetaCyc, so a group may be only a fragment of its pathway.

reaction | equation | compartment | EC | gene rule | PMID
(R)-Lactate:ferricytochrome-c 2-oxidoreductase | 2 Cytochrome c3+ + D-Lactate <-> Pyruvate + 2 H+ + 2 Cytochrome c2+ | cytosol | 1.1.2.4 | 1590_._267_._peg_._1567 or 1590_._267_._peg_._1691 | -
Pyruvate:oxygen 2-oxidoreductase (phosphorylating) | O2 + Phosphate + Pyruvate + H+ -> CO2 + H2O2 + Acetylphosphate | cytosol | 1.2.3.3 | 1590_._267_._peg_._1345 or 1590_._267_._peg_._1347 or 1590_._267_._peg_._1354 or 1590_._267_._peg_._1356 or 1590_._267_._peg_._972 | -
ATP:pyruvate,water phosphotransferase | H2O + ATP + Pyruvate -> Phosphate + AMP + Phosphoenolpyruvate + 3 H+ | cytosol | 2.7.9.2 | 1590_._267_._peg_._362 | -
(R)-Lactate:NAD+ oxidoreductase | NAD + D-Lactate <-> NADH + Pyruvate + H+ | cytosol | 1.1.1.28 | (1590_._267_._peg_._1567 or 1590_._267_._peg_._1691) or (1590_._267_._peg_._1567 or 1590_._267_._peg_._1691) | -
(S)-Lactate:ferricytochrome-c 2-oxidoreductase | 2 Cytochrome c3+ + L-Lactate <-> Pyruvate + 2 H+ + 2 Cytochrome c2+ | cytosol | 1.1.2.3 | 1590_._267_._peg_._1757 or 1590_._267_._peg_._1972 or 1590_._267_._peg_._3176 or 1590_._267_._peg_._3347 or 1590_._267_._peg_._647 | -
Acetyl-CoA:formate C-acetyltransferase | Acetyl-CoA + Formate <-> CoA + Pyruvate | cytosol | 2.3.1.54 | (1590_._267_._peg_._1589 or 1590_._267_._peg_._1718) or (1590_._267_._peg_._1590 or 1590_._267_._peg_._2457) | -
oxaloacetate carboxy-lyase (pyruvate-forming) | Oxaloacetate + H+ -> CO2 + Pyruvate | cytosol | 1.1.1.38, 1.1.1.40, 4.1.1.112 | 1590_._267_._peg_._2235 | -
(S)-malate:NAD+ oxidoreductase (decarboxylating) | NAD + L-Malate -> NADH + CO2 + Pyruvate | cytosol | 1.1.1.38, 1.1.1.39 | 1590_._267_._peg_._662 | -
(S)-Malate:NADP+ oxidoreductase(oxaloacetate-decarboxylating) | NADP + L-Malate -> NADPH + CO2 + Pyruvate | cytosol | 1.1.1.40 | 1590_._267_._peg_._650 | -
(S)-lactate acetaldehyde-lyase (formate-forming) | L-Lactate <-> Formate + Acetaldehyde | cytosol | 4.1.2.36 | 1590_._267_._peg_._453 | -

Subsystem: Pyruvate metabolism